NAD Phosphorylation and Dephosphorylation (SMP0359758)

Organism: Bacteroides coprophilus DSM 18228 = JCM 13818
Category: Metabolite Pathway / Metabolic
Propagated by homology from SMP0002093

Summary:
NAD kinase is required for converting NAD to NADP in various organisms such as groups of archaea, eubacteria and eukaryotes. For example, NAD kinase has shown its important role for the growth in Salmonella enterica and the importance in E.coli. NADP can be converted back to NAD via facilitation of alkaline phosphatase with water (hydroxylation).